A KEGG organism pathway
Organism: Labrenzia sp. CP4 (Prokaryotes > Bacteria > Alphaproteobacteria > Labrenzia)
The steps and any description are KEGG's general ones. This genome's genes are matched to them by orthology.
Only part of this genome's gene assignments is listed here.

## Reactions
  Palmitoyl-CoA => Hexadecanoic acid. Palmitoyl-CoA + H2O <=> CoA + Hexadecanoic acid (R01274, EC 3.1.2.2, 3.1.2.-). Catalysed by acyl-CoA thioesterase I: ACP90_02050; acyl-CoA thioesterase: ACP90_23275.

Name of this pathway: Biosynthesis of unsaturated fatty acids - Labrenzia sp. CP4
KEGG pathway lap01040
Class: Metabolism > Lipid metabolism
